Linoleate metabolism in Homo sapiens
Subsystem of blankName (saracardoso/Metabolic_Models), a genome-scale metabolic model of Homo sapiens. It holds 29 reactions and 61 genes.

1. MAR02439, EC 1.13.11.45
   linoleate + O2 => 11-HpODE  (cytosol)
   Evidence: PMID 11686005

2. MAR02440, EC 1.13.11.12, 1.13.11.33
   linoleate + O2 => 13(S)-HPODE  (cytosol)
   Genes: ALOX15 or ALOX15B

3. MAR02441, EC 1.11.1.9
   13(S)-HPODE + H+ + NADPH => 13(S)-HODE + H2O + NADP+  (cytosol)
   Genes: GPX7 or PRDX6 or GPX8 or GPX4 or GPX2 or GPX6 or GPX3 or GPX5 or GPX1

4. MAR02442
   13(S)-HPODE + H2O <=> 4-hydroperoxy-2-nonenal + nonanoic acid  (cytosol)
   Evidence: PMID 11408659, 11686005

5. MAR02453
   4-hydroperoxy-2-nonenal <=> 4-oxo-2-nonenal + H2O  (cytosol)
   Evidence: PMID 11408659, 11686005

6. MAR02451
   1-hydroperoxy-8-carboxyoctyl-3,4-epoxynon-(2E)-enyl-ether <=> 4-oxo-2-nonenal + azelaic acid + 3 H+  (cytosol)
   Evidence: PMID 11686005, 11408659

7. MAR02452
   1-hydroperoxy-8-carboxyoctyl-3,4-epoxynon-(2E)-enyl-ether <=> 3,4-epoxynonanal + azelaic acid + H+  (cytosol)
   Evidence: PMID 11686005, 11408659

8. MAR02454
   3,4-epoxynonanal <=> 4-hydroxy-2-nonenal  (cytosol)
   Evidence: PMID 11686005, 11408659

9. MAR02443
   13(S)-HPODE + ferricytochrome C + H+ <=> 13-oxy-radical-octadecadienoate + ferrocytochrome C + H2O  (cytosol)

10. MAR02445
   12,13-epoxylinoleic acid-radical <=> 13-oxy-radical-octadecadienoate  (cytosol)
   Evidence: PMID 11742529

11. MAR02447
   12,13-epoxy-9-alkoxy-(10E)-octadecenoate + ferricytochrome C + H2O <=> 12,13-epoxy-9-hydroperoxy-(10E)-octadecenoate + ferrocytochrome C + H+  (cytosol)

12. MAR02446
   12,13-epoxy-9-hydroperoxy-(10E)-octadecenoate + monodehydroascorbate <=> 12,13-epoxylinoleic acid-radical + ascorbate + O2  (cytosol)
   Evidence: PMID 11742529

13. MAR02455, EC 1.14.14.1
   H+ + linoleate + NADPH + O2 => 9(10)-EpOME + H2O + NADP+  (cytosol)
   Genes: CYP3A43 or CYP2D6 or CYP3A5 or CYP2C18 or CYP2E1 or CYP2J2 or CYP19A1 or CYP1B1 or CYP2C9 or CYP2C8 or CYP1A1 or CYP1A2 or CYP4B1 or CYP2U1 or CYP3A4 or CYP3A7 or CYP2C19 or CYP2S1 or CYP4F11 or CYP4Z1 or CYP4F12 or CYP4X1 or CYP4F8 or CYP2B6 or CYP2F1 or CYP2A13 or CYP2A7 or CYP2A6

14. MAR02459, EC 3.3.2.9, 3.3.2.10
   9(10)-EpOME + H2O <=> 9,10-hydroxyoctadec-12(Z)-enoate  (cytosol)
   Genes: EPHX2 or EPHX1
   Evidence: PMID 10933884

15. MAR02463, EC 2.4.1.17
   10-hydroxy-octadec-(12Z)-enoate-9-beta-D-glucuronide + H+ + UDP <=> 9,10-hydroxyoctadec-12(Z)-enoate + UDP-glucuronate  (cytosol)
   Genes: UGT2B10 or UGT2A3 or UGT2B28 or UGT3A1 or UGT2B4 or UGT1A6 or UGT3A2 or UGT2B7 or UGT2A1 or UGT2B15 or UGT2B17 or UGT2B11 or UGT1A5 or UGT1A9 or UGT1A1 or UGT1A8 or UGT1A10 or UGT1A3 or UGT1A7 or UGT1A4
   Evidence: PMID 10933884

16. MAR02467, EC 2.4.1.17
   12,13-hydroxyoctadec-9(z)-enoate + UDP-glucuronate <=> 12-hydroxy-13-O-D-glucuronoside-octadec-(9Z)-enoate + H+ + UDP  (cytosol)
   Genes: UGT2B10 or UGT2A3 or UGT2B28 or UGT3A1 or UGT2B4 or UGT1A6 or UGT3A2 or UGT2B7 or UGT2A1 or UGT2B15 or UGT2B17 or UGT2B11 or UGT1A5 or UGT1A9 or UGT1A1 or UGT1A8 or UGT1A10 or UGT1A3 or UGT1A7 or UGT1A4
   Evidence: PMID 10933884

17. MAR02469, EC 2.4.1.17
   12,13-hydroxyoctadec-9(z)-enoate + UDP-glucuronate <=> 12-O-D-glucuronoside-13-hydroxyoctadec-(9Z)-enoate + H+ + UDP  (cytosol)
   Genes: UGT2B10 or UGT2A3 or UGT2B28 or UGT3A1 or UGT2B4 or UGT1A6 or UGT3A2 or UGT2B7 or UGT2A1 or UGT2B15 or UGT2B17 or UGT2B11 or UGT1A5 or UGT1A9 or UGT1A1 or UGT1A8 or UGT1A10 or UGT1A3 or UGT1A7 or UGT1A4
   Evidence: PMID 10933884

18. MAR02456, EC 1.14.14.1
   H+ + linoleate + NADPH + O2 => 9(10)-EpOME + H2O + NADP+  (endoplasmic reticulum)
   Genes: CYP3A43 or CYP2D6 or CYP3A5 or CYP2C18 or CYP2E1 or CYP2J2 or CYP19A1 or CYP1B1 or CYP2C9 or CYP2C8 or CYP1A1 or CYP1A2 or CYP4B1 or CYP2U1 or CYP3A4 or CYP3A7 or CYP2C19 or CYP2S1 or CYP4F11 or CYP4Z1 or CYP4F12 or CYP4X1 or CYP4F8 or CYP2B6 or CYP2F1 or CYP2A13 or CYP2A7 or CYP2A6

19. MAR02460, EC 3.3.2.9, 3.3.2.10
   9(10)-EpOME + H2O <=> 9,10-hydroxyoctadec-12(Z)-enoate  (endoplasmic reticulum)
   Genes: EPHX2 or EPHX1
   Evidence: PMID 10933884

20. MAR02464, EC 2.4.1.17
   9,10-hydroxyoctadec-12(Z)-enoate + UDP-glucuronate => 10-hydroxy-octadec-(12Z)-enoate-9-beta-D-glucuronide + H+ + UDP  (endoplasmic reticulum)
   Genes: UGT2B10 or UGT2A3 or UGT2B28 or UGT3A1 or UGT2B4 or UGT1A6 or UGT3A2 or UGT2B7 or UGT2A1 or UGT2B15 or UGT2B17 or UGT2B11 or UGT1A5 or UGT1A9 or UGT1A1 or UGT1A8 or UGT1A10 or UGT1A3 or UGT1A7 or UGT1A4
   Evidence: PMID 10933884

21. MAR02457, EC 1.14.14.1
   H+ + linoleate + NADPH + O2 => 12(13)-EpOME + H2O + NADP+  (cytosol)
   Genes: CYP3A43 or CYP2D6 or CYP3A5 or CYP2C18 or CYP2E1 or CYP2J2 or CYP19A1 or CYP1B1 or CYP2C9 or CYP2C8 or CYP1A1 or CYP1A2 or CYP4B1 or CYP2U1 or CYP3A4 or CYP3A7 or CYP2C19 or CYP2S1 or CYP4F11 or CYP4Z1 or CYP4F12 or CYP4X1 or CYP4F8 or CYP2B6 or CYP2F1 or CYP2A13 or CYP2A7 or CYP2A6

22. MAR02465, EC 3.3.2.9, 3.3.2.10
   12(13)-EpOME + H2O <=> 12,13-hydroxyoctadec-9(z)-enoate  (cytosol)
   Genes: EPHX2 or EPHX1
   Evidence: PMID 10933884

23. MAR02458, EC 1.14.14.1
   H+ + linoleate + NADPH + O2 => 12(13)-EpOME + H2O + NADP+  (endoplasmic reticulum)
   Genes: CYP3A43 or CYP2D6 or CYP3A5 or CYP2C18 or CYP2E1 or CYP2J2 or CYP19A1 or CYP1B1 or CYP2C9 or CYP2C8 or CYP1A1 or CYP1A2 or CYP4B1 or CYP2U1 or CYP3A4 or CYP3A7 or CYP2C19 or CYP2S1 or CYP4F11 or CYP4Z1 or CYP4F12 or CYP4X1 or CYP4F8 or CYP2B6 or CYP2F1 or CYP2A13 or CYP2A7 or CYP2A6

24. MAR02466, EC 3.3.2.9, 3.3.2.10
   12(13)-EpOME + H2O <=> 12,13-hydroxyoctadec-9(z)-enoate  (endoplasmic reticulum)
   Genes: EPHX2 or EPHX1
   Evidence: PMID 10933884

25. MAR02468, EC 2.4.1.17
   12,13-hydroxyoctadec-9(z)-enoate + UDP-glucuronate => 12-hydroxy-13-O-D-glucuronoside-octadec-(9Z)-enoate + H+ + UDP  (endoplasmic reticulum)
   Genes: UGT2B10 or UGT2A3 or UGT2B28 or UGT3A1 or UGT2B4 or UGT1A6 or UGT3A2 or UGT2B7 or UGT2A1 or UGT2B15 or UGT2B17 or UGT2B11 or UGT1A5 or UGT1A9 or UGT1A1 or UGT1A8 or UGT1A10 or UGT1A3 or UGT1A7 or UGT1A4
   Evidence: PMID 10933884

26. MAR02470, EC 2.4.1.17
   12,13-hydroxyoctadec-9(z)-enoate + UDP-glucuronate => 12-O-D-glucuronoside-13-hydroxyoctadec-(9Z)-enoate + H+ + UDP  (endoplasmic reticulum)
   Genes: UGT2B10 or UGT2A3 or UGT2B28 or UGT3A1 or UGT2B4 or UGT1A6 or UGT3A2 or UGT2B7 or UGT2A1 or UGT2B15 or UGT2B17 or UGT2B11 or UGT1A5 or UGT1A9 or UGT1A1 or UGT1A8 or UGT1A10 or UGT1A3 or UGT1A7 or UGT1A4
   Evidence: PMID 10933884

27. MAR02449
   12,13-epoxy-9-alkoxy-(10E)-octadecenoate + H2O => 9,10-12,13-diepoxy-octadecanoate + hydroxide  (cytosol)
   Evidence: PMID 11686005, 11408659

28. MAR02450
   9,10-12,13-diepoxy-octadecanoate + O2 => 1-hydroperoxy-8-carboxyoctyl-3,4-epoxynon-(2E)-enyl-ether  (cytosol)
   Evidence: PMID 11686005, 11408659

29. RE3410C, EC 4.2.1.17
   9,10-12,13-diepoxy-octadecanoate => 12,13-epoxy-9-alkoxy-(10E)-octadecenoate + H+  (cytosol)
   Evidence: PMID 11408659, 11686005 Closed in the default model.